Carnitine shuttle in Mus musculus
Subsystem of Mus musculus (cnapy-org/metabolic-pathway-maps), a genome-scale metabolic model of Mus musculus. It holds 112 reactions and 6 genes.

reaction | equation | compartment | EC | gene rule | PMID
Carnitine O-palmitoyltransferase | Adrncoa c + L-Carnitine -> Adrncrn c + CoA | cytosol | - | Cpt1a or Cpt1b or Cpt1b or Cpt1b or Cpt1c or Cpt1b | -
Transport into the mitochondria (carnitine) | Adrncrn c [cytosol] -> Adrncrn c [mitochondria] | several | - | Slc25a20 or Slc25a20 | -
Carnitine transferase | Adrncrn c + CoA -> Adrncoa c + L-Carnitine | mitochondria | - | Cpt2 | -
Carnitine O-aceyltransferase, mitochondrial | CoA + Pcrn c <-> L-Carnitine + Propanoyl-CoA | mitochondria | - | Crat | -
2,6 dimethylheptanoly CoA carnitine transferase | CoA + Dmhptcrn c <-> L-Carnitine + Dmhptcoa c | mitochondria | - | - | -
DMNONCRNCPT2 | CoA + Dmnoncrn c <-> L-Carnitine + Dmnoncoa c | mitochondria | - | - | -
Carnitine transferase | Arachidyl coenzyme A + L-Carnitine -> Arachcrn c + CoA | cytosol | - | Cpt1b or Cpt1b or Cpt1b or Cpt1a or Cpt1b or Cpt1c | -
Transport into the mitochondria (carnitine) | Arachcrn c [cytosol] -> Arachcrn c [mitochondria] | several | - | Slc25a20 | -
Carnitine transferase | Arachcrn c + CoA -> Arachidyl coenzyme A + L-Carnitine | mitochondria | - | Cpt2 | -
Carnitine O-palmitoyltransferase | L-Carnitine + Palmitoyl-CoA (n-C16:0CoA) -> CoA + Pmtcrn c | cytosol | 2.3.1.21 | Cpt1b or Cpt1a or Cpt1c or Cpt1b or Cpt1b or Cpt1b | -
C160 transport into the mitochondria | Pmtcrn c [cytosol] -> Pmtcrn c [mitochondria] | several | - | Slc25a20 | -
C160 transport into the mitochondria | CoA + Pmtcrn c -> L-Carnitine + Palmitoyl-CoA (n-C16:0CoA) | mitochondria | 2.3.1.21 | Cpt2 | -
Carnitine O-palmitoyltransferase | L-Carnitine + Hexadecenoyl-CoA (n-C16:1CoA) -> CoA + Hdcecrn c | cytosol | - | Cpt1a or Cpt1b or Cpt1b or Cpt1b or Cpt1c or Cpt1b | -
C161 transport into the mitochondria | Hdcecrn c [cytosol] -> Hdcecrn c [mitochondria] | several | - | Slc25a20 | -
C161 transport into the mitochondria | CoA + Hdcecrn c -> L-Carnitine + Hexadecenoyl-CoA (n-C16:1CoA) | mitochondria | - | Cpt2 | -
Carnitine O-palmitoyltransferase | L-Carnitine + Trans-Hexadec-2-enoyl-CoA -> CoA + Hdd2crn c | cytosol | - | Cpt1a or Cpt1b or Cpt1c or Cpt1b or Cpt1b or Cpt1b | -
C161 transport into the mitochondria | Hdd2crn c [cytosol] -> Hdd2crn c [mitochondria] | several | - | Slc25a20 | -
C161 transport into the mitochondria | CoA + Hdd2crn c -> L-Carnitine + Trans-Hexadec-2-enoyl-CoA | mitochondria | - | Cpt2 | -
Carnitine O-stearoyl transferase | L-Carnitine + Stearoyl-CoA (n-C18:0CoA) -> CoA + Stcrn c | cytosol | - | Cpt1a or Cpt1c or Cpt1b or Cpt1b or Cpt1b or Cpt1b | -
C180 transport into the mitochondria | Stcrn c [cytosol] -> Stcrn c [mitochondria] | several | - | Slc25a20 | -
Carnitine O-stearoyl transferase | CoA + Stcrn c -> L-Carnitine + Stearoyl-CoA (n-C18:0CoA) | mitochondria | - | Cpt2 | -
Carnitine octadecenoyl transferase | L-Carnitine + Octadecenoyl-CoA (n-C18:1CoA) -> CoA + Odecrn c | cytosol | - | Cpt1b or Cpt1a or Cpt1c or Cpt1b or Cpt1b or Cpt1b | -
C181 transport into the mitochondria | Odecrn c [cytosol] -> Odecrn c [mitochondria] | several | - | Slc25a20 | -
Carnitine octadecenoyl transferase | CoA + Odecrn c -> L-Carnitine + Octadecenoyl-CoA (n-C18:1CoA) | mitochondria | - | Cpt2 | -
Carnitine C20:4 transferase | Arachdcoa c + L-Carnitine -> Arachdcrn c + CoA | cytosol | - | Cpt1b or Cpt1b or Cpt1a or Cpt1b or Cpt1b or Cpt1c | -
Arachidonic acid transport into the mitochondria | Arachdcrn c [cytosol] -> Arachdcrn c [mitochondria] | several | - | - | -
Arachidonic acid transport into the mitochondria | Arachdcrn c + CoA -> Arachdcoa c + L-Carnitine | mitochondria | - | Cpt2 | -
Carnitine C22:6 transferase | C226coa c + L-Carnitine -> C226crn c + CoA | cytosol | - | Cpt1b or Cpt1a or Cpt1c or Cpt1b or Cpt1b or Cpt1b | -
C226 transport into the mitochondria | C226crn c [cytosol] -> C226crn c [mitochondria] | several | - | - | -
C226 transport into the mitochondria | C226crn c + CoA -> C226coa c + L-Carnitine | mitochondria | - | Cpt2 | -
Carnitine O-palmitoyltransferase | Clpndcoa c + L-Carnitine -> Clpndcrn c + CoA | cytosol | - | Cpt1a or Cpt1b or Cpt1b or Cpt1b or Cpt1c or Cpt1b | -
Transport into the mitochondria (carnitine) | Clpndcrn c [cytosol] -> Clpndcrn c [mitochondria] | several | - | Slc25a20 | -
Carnitine transferase | Clpndcrn c + CoA -> Clpndcoa c + L-Carnitine | mitochondria | - | Cpt2 | -
Carnitine O acetyltransferase | Acetyl-CoA + L-Carnitine -> O Acetylcarnitine C9H17NO4 + CoA | cytosol | 2.3.1.7 | - | -
Carnitine O acetyltransferase | Acetyl-CoA + L-Carnitine <-> O Acetylcarnitine C9H17NO4 + CoA | cytosol | 2.3.1.7 | - | -
Carnitine O-aceyltransferase, peroxisomal | L-Carnitine + Propanoyl-CoA <-> CoA + Pcrn c | peroxisome/glyoxysome | - | Crat | -
Transport into the cytosol from peroxisome (carnitine) | Pcrn c [peroxisome/glyoxysome] -> Pcrn c [cytosol] | several | - | - | -
Transport into the mitochondria from cytosol (carnitine) | Pcrn c [cytosol] -> Pcrn c [mitochondria] | several | - | - | -
Carnitine O-palmitoyltransferase | L-Carnitine + Dcsptn1coa c -> CoA + Dcsptn1crn c | cytosol | - | Cpt1a or Cpt1b or Cpt1b or Cpt1b or Cpt1c or Cpt1b | -
Transport into the mitochondria (carnitine) | Dcsptn1crn c [cytosol] -> Dcsptn1crn c [mitochondria] | several | - | Slc25a20 | -
Carnitine transferase | CoA + Dcsptn1crn c -> L-Carnitine + Dcsptn1coa c | mitochondria | - | Cpt2 | -
Carnitine O-palmitoyltransferase | L-Carnitine + Dlnlcgcoa c -> CoA + Dlnlcgcrn c | cytosol | - | Cpt1a or Cpt1b or Cpt1b or Cpt1b or Cpt1c or Cpt1b | -
Transport into the mitochondria (carnitine) | Dlnlcgcrn c [cytosol] -> Dlnlcgcrn c [mitochondria] | several | - | Slc25a20 | -
Carnitine transferase | CoA + Dlnlcgcrn c -> L-Carnitine + Dlnlcgcoa c | mitochondria | - | Cpt2 | -
Carnitine fatty-acyl transferase | L-Carnitine + Dmhptcoa c <-> CoA + Dmhptcrn c | cytosol | - | - | -
2,6 dimethylheptanoyl crn transport | Dmhptcrn c [cytosol] <-> Dmhptcrn c [mitochondria] | several | - | - | -
DMNONCOACRNCPT1 | L-Carnitine + Dmnoncoa c <-> CoA + Dmnoncrn c | cytosol | - | - | -
4,8 dimethylnonanoyl crn transport | Dmnoncrn c [cytosol] <-> Dmnoncrn c [mitochondria] | several | - | - | -
DMNONCRNCPT2 | CoA + Dmnoncrn c -> L-Carnitine + Dmnoncoa c | mitochondria | - | - | -
Carnitine O-palmitoyltransferase | L-Carnitine + Eicostetcoa c -> CoA + Eicostetcrn c | cytosol | - | Cpt1a or Cpt1b or Cpt1b or Cpt1b or Cpt1c or Cpt1b | -
Transport into the mitochondria (carnitine) | Eicostetcrn c [cytosol] -> Eicostetcrn c [mitochondria] | several | - | Slc25a20 | -
Carnitine transferase | CoA + Eicostetcrn c -> L-Carnitine + Eicostetcoa c | mitochondria | - | Cpt2 | -
Carnitine O-palmitoyltransferase | L-Carnitine + Trans-Octadec-2-enoyl-CoA -> CoA + Elaidcrn c | cytosol | - | Cpt1a or Cpt1b or Cpt1b or Cpt1b or Cpt1c or Cpt1b | -
Transport into the mitochondria (carnitine) | Elaidcrn c [cytosol] -> Elaidcrn c [mitochondria] | several | - | Slc25a20 | -
Carnitine transferase | CoA + Elaidcrn c -> L-Carnitine + Trans-Octadec-2-enoyl-CoA | mitochondria | - | Cpt2 | -
Carnitine O-palmitoyltransferase | L-Carnitine + Hexacosanoyl CoA n C260CoA C47H82N7O17P3S -> CoA + Hexccrn c | cytosol | - | Cpt1a or Cpt1b or Cpt1b or Cpt1b or Cpt1c or Cpt1b | -
Transport into the mitochondria (carnitine) | Hexccrn c [cytosol] -> Hexccrn c [mitochondria] | several | - | Slc25a20 | -
Carnitine transferase | CoA + Hexccrn c -> L-Carnitine + Hexacosanoyl CoA n C260CoA C47H82N7O17P3S | mitochondria | - | Cpt2 | -
Carnitine fatty-acyl transferase | L-Carnitine + Hpdcacoa c -> CoA + Hpdcacrn c | cytosol | - | Cpt1c or Cpt1b or Cpt1b or Cpt1a or Cpt1b | -
Heptadecanoate transport into the mitochondria | Hpdcacrn c [cytosol] -> Hpdcacrn c [mitochondria] | several | - | Slc25a20 | -
Heptadecanoate transport into the mitochondria | CoA + Hpdcacrn c -> L-Carnitine + Hpdcacoa c | mitochondria | - | Cpt2 | -
Carnitine O-palmitoyltransferase | L-Carnitine + Lgnccoa c -> CoA + Lgnccrn c | cytosol | - | Cpt1a or Cpt1b or Cpt1b or Cpt1b or Cpt1c or Cpt1b | -
Transport into the mitochondria (carnitine) | Lgnccrn c [cytosol] -> Lgnccrn c [mitochondria] | several | - | Slc25a20 | -
Transport into the mitochondria (carnitine) | CoA + Lgnccrn c -> L-Carnitine + Lgnccoa c | mitochondria | - | Cpt2 | -
Carnitine O-palmitoyltransferase | L-Carnitine + Lneldccoa c -> CoA + Lneldccrn c | cytosol | - | Cpt1a or Cpt1b or Cpt1b or Cpt1b or Cpt1c or Cpt1b | -
Transport into the mitochondria (carnitine) | Lneldccrn c [cytosol] -> Lneldccrn c [mitochondria] | several | - | Slc25a20 | -
Carnitine transferase | CoA + Lneldccrn c -> L-Carnitine + Lneldccoa c | mitochondria | - | Cpt2 | -
Carnitine O-palmitoyltransferase | L-Carnitine + Lnlccoa c -> CoA + Lnlccrn c | cytosol | - | Cpt1a or Cpt1b or Cpt1b or Cpt1b or Cpt1c or Cpt1b | -
Transport into the mitochondria (carnitine) | Lnlccrn c [cytosol] -> Lnlccrn c [mitochondria] | several | - | Slc25a20 | -
Carnitine transferase | CoA + Lnlccrn c -> L-Carnitine + Lnlccoa c | mitochondria | - | Cpt2 | -
Carnitine O-palmitoyltransferase | L-Carnitine + Lnlncacoa c -> CoA + Lnlncacrn c | cytosol | - | Cpt1a or Cpt1b or Cpt1b or Cpt1b or Cpt1c or Cpt1b | -
Transport into the mitochondria (carnitine) | Lnlncacrn c [cytosol] -> Lnlncacrn c [mitochondria] | several | - | Slc25a20 | -
Carnitine transferase | CoA + Lnlncacrn c -> L-Carnitine + Lnlncacoa c | mitochondria | - | Cpt2 | -
Carnitine O-palmitoyltransferase | L-Carnitine + Lnlncgcoa c -> CoA + Lnlncgcrn c | cytosol | - | Cpt1a or Cpt1b or Cpt1b or Cpt1b or Cpt1c or Cpt1b | -
Transport into the mitochondria (carnitine) | Lnlncgcrn c [cytosol] -> Lnlncgcrn c [mitochondria] | several | - | Slc25a20 | -
Carnitine transferase | CoA + Lnlncgcrn c -> L-Carnitine + Lnlncgcoa c | mitochondria | - | Cpt2 | -
Carnitine O-palmitoyltransferase | L-Carnitine + Nrvnccoa c -> CoA + Nrvnccrn c | cytosol | - | Cpt1a or Cpt1b or Cpt1b or Cpt1b or Cpt1c or Cpt1b | -
Transport into the mitochondria (carnitine) | Nrvnccrn c [cytosol] -> Nrvnccrn c [mitochondria] | several | - | Slc25a20 | -
Carnitine transferase | CoA + Nrvnccrn c -> L-Carnitine + Nrvnccoa c | mitochondria | - | Cpt2 | -
Carnitine fatty-acyl transferase | L-Carnitine + Ptdcacoa c -> CoA + Ptdcacrn c | cytosol | - | Cpt1c or Cpt1b or Cpt1b or Cpt1b or Cpt1a or Cpt1b | -
Pentadecanoate transport into the mitochondria | Ptdcacrn c [cytosol] -> Ptdcacrn c [mitochondria] | several | - | Slc25a20 | -
Pentadecanoate transport into the mitochondria | CoA + Ptdcacrn c -> L-Carnitine + Ptdcacoa c | mitochondria | - | Cpt2 | -
Carnitine fatty-acyl transferase | Rtotal2coa c + L-Carnitine -> Rtotal2crn c + CoA | cytosol | - | Cpt1c or Cpt1b or Cpt1b or Cpt1b or Cpt1a or Cpt1b | -
R group transport into the mitochondria | Rtotal2crn c [cytosol] -> Rtotal2crn c [mitochondria] | several | - | Slc25a20 | -
R group transport into the mitochondria | Rtotal2crn c + CoA -> Rtotal2coa c + L-Carnitine | mitochondria | - | Cpt2 | -
Carnitine fatty-acyl transferase | Rtotal3coa c + L-Carnitine -> Rtotal3crn c + CoA | cytosol | - | Cpt1c or Cpt1b or Cpt1b or Cpt1b or Cpt1a or Cpt1b | -
R group transport into the mitochondria | Rtotal3crn c [cytosol] -> Rtotal3crn c [mitochondria] | several | - | Slc25a20 | -
R group transport into the mitochondria | Rtotal3crn c + CoA -> Rtotal3coa c + L-Carnitine | mitochondria | - | Cpt2 | -
Carnitine fatty-acyl transferase | Rtotalcoa c + L-Carnitine -> Rtotalcrn c + CoA | cytosol | - | Cpt1c or Cpt1b or Cpt1b or Cpt1b or Cpt1a or Cpt1b | -
R group transport into the mitochondria | Rtotalcrn c [cytosol] -> Rtotalcrn c [mitochondria] | several | - | Slc25a20 | -
R group transport into the mitochondria | Rtotalcrn c + CoA -> Rtotalcoa c + L-Carnitine | mitochondria | - | Cpt2 | -
Carnitine O-palmitoyltransferase | L-Carnitine + Strdnccoa c -> CoA + Strdnccrn c | cytosol | - | Cpt1a or Cpt1b or Cpt1b or Cpt1b or Cpt1c or Cpt1b | -
Transport into the mitochondria (carnitine) | Strdnccrn c [cytosol] -> Strdnccrn c [mitochondria] | several | - | Slc25a20 | -
Carnitine transferase | CoA + Strdnccrn c -> L-Carnitine + Strdnccoa c | mitochondria | - | Cpt2 | -
Carnitine O-palmitoyltransferase | L-Carnitine + Tetpent3coa c -> CoA + Tetpent3crn c | cytosol | - | Cpt1a or Cpt1b or Cpt1b or Cpt1b or Cpt1c or Cpt1b | -
Transport into the mitochondria (carnitine) | Tetpent3crn c [cytosol] -> Tetpent3crn c [mitochondria] | several | - | Slc25a20 | -
Carnitine transferase | CoA + Tetpent3crn c -> L-Carnitine + Tetpent3coa c | mitochondria | - | Cpt2 | -
Carnitine O-palmitoyltransferase | L-Carnitine + Tetpent6coa c -> CoA + Tetpent6crn c | cytosol | - | Cpt1a or Cpt1b or Cpt1b or Cpt1b or Cpt1c or Cpt1b | -
Transport into the mitochondria (carnitine) | Tetpent6crn c [cytosol] -> Tetpent6crn c [mitochondria] | several | - | Slc25a20 | -
Carnitine transferase | CoA + Tetpent6crn c -> L-Carnitine + Tetpent6coa c | mitochondria | - | Cpt2 | -
Carnitine O-palmitoyltransferase | L-Carnitine + Tettet6coa c -> CoA + Tettet6crn c | cytosol | - | Cpt1a or Cpt1b or Cpt1b or Cpt1b or Cpt1c or Cpt1b | -
Transport into the mitochondria (carnitine) | Tettet6crn c [cytosol] -> Tettet6crn c [mitochondria] | several | - | Slc25a20 | -
Carnitine transferase | CoA + Tettet6crn c -> L-Carnitine + Tettet6coa c | mitochondria | - | Cpt2 | -
Carnitine O-palmitoyltransferase | L-Carnitine + Tmndnccoa c -> CoA + Tmndnccrn c | cytosol | - | Cpt1a or Cpt1b or Cpt1b or Cpt1b or Cpt1c or Cpt1b | -
Transport into the mitochondria (carnitine) | Tmndnccrn c [cytosol] -> Tmndnccrn c [mitochondria] | several | - | Slc25a20 | -
Carnitine transferase | CoA + Tmndnccrn c -> L-Carnitine + Tmndnccoa c | mitochondria | - | Cpt2 | -
Carnitine O-palmitoyltransferase | L-Carnitine + Tetradecanoyl-CoA (n-C14:0CoA) -> CoA + Ttdcrn c | cytosol | - | Cpt1c or Cpt1a or Cpt1b or Cpt1b or Cpt1b or Cpt1b | -
Transport into the mitochondria (carnitine) | Ttdcrn c [cytosol] -> Ttdcrn c [mitochondria] | several | - | Slc25a20 | -
Carnitine transferase | CoA + Ttdcrn c -> L-Carnitine + Tetradecanoyl-CoA (n-C14:0CoA) | mitochondria | - | Cpt2 | -
Carnitine O-palmitoyltransferase | L-Carnitine + Vacccoa c -> CoA + Vacccrn c | cytosol | - | Cpt1a or Cpt1b or Cpt1b or Cpt1b or Cpt1c or Cpt1b | -
Transport into the mitochondria (carnitine) | Vacccrn c [cytosol] -> Vacccrn c [mitochondria] | several | - | Slc25a20 | -
Carnitine transferase | CoA + Vacccrn c -> L-Carnitine + Vacccoa c | mitochondria | - | Cpt2 | -

Genes: Cpt1a, Cpt1b, Cpt1c, Cpt2, Slc25a20, Crat